SRR9274882.asm1 (Gibbons-Lab/2021_microbiome_course_data): Polyprenyl Metabolism
Organism: an organism or community that the file does not name
8 reactions and 3 genes.
The model file names no subsystems; reactions are grouped by the subsystem or pathway that their identifiers have in BiGG, VMH, KEGG or MetaCyc, so a group may be only a fragment of its pathway.

reaction | equation | compartment | EC | gene rule | PMID
HMEDS | 2-C-methyl-D-erythritol 2,4-cyclodiphosphate + 2 Reduced ferredoxin -> 2 Oxidized ferredoxin + H2O + Hmbpp c | cytosol | - | k141_44_306 | -
HMEDR | 2 H+ + Hmbpp c + NADH -> H2O + Isopentenyl diphosphate + NAD+ | cytosol | - | k141_44_191 | -
DCPDPS | Farnesyl diphosphate + 7 Isopentenyl diphosphate -> (E,E,E,E,E,E,E,Z,Z) Decaprenyl diphosphate + 7 Diphosphate | cytosol | - | - | -
UDPDPS2 | (E,E,E,E,E,E,E,Z,Z) Decaprenyl diphosphate + Isopentenyl diphosphate + H+ -> Diphosphate + Undecaprenyl diphosphate | cytosol | - | k141_44_303 | -
DPPS: Decaprenyl synthase | Farnesyl diphosphate + 7 Isopentenyl diphosphate -> All trans Decaprenyl diphosphate + 7 Diphosphate | cytosol | 2.5.1.91 | k141_44_303 | -
UDPDPS: Undecaprenyl-diphosphate synthase | All trans Decaprenyl diphosphate + Isopentenyl diphosphate + H+ -> Diphosphate + Undecaprenyl diphosphate | cytosol | - | k141_44_303 | -
IPDPUDCT | Geranylgeranyl diphosphate + 7 Isopentenyl diphosphate + H+ -> 7 Diphosphate + Undecaprenyl diphosphate | cytosol | - | k141_44_303 | -
MECDPDH: 2C-methyl-D-erythritol 2,4 cyclodiphosphate dehydratase | 2-C-methyl-D-erythritol 2,4-cyclodiphosphate + H+ -> 1-hydroxy-2-methyl-2-(E)-butenyl 4-diphosphate + H2O | cytosol | - | k141_44_306 | -

Genes: k141_44_303, k141_44_191, k141_44_306